S. cerevisiae genome-scale model (desmondlun/MOST): Anaplerotic reactions
Organism: an organism or community that the file does not name
9 reactions.

reaction | equation | compartment | EC | gene rule | PMID
FBP1: Fructose-1,6-bisphosphatase | beta-D-fructofuranose 1,6-bisphosphate => beta-D-fructofuranose 6-phosphate + phosphate | cytosol | 3.1.3.11 | - | -
ICL1: Isocitrate lyase | isocitrate => glyoxylate + succinate | cytosol | 4.1.3.1 | - | -
DAL7: Malate synthase 2, glyoxysomal | acetyl-CoA + glyoxylate => CoA + malate | cytosol | 2.3.3.9 | - | -
MLS1: Malate synthase 1, glyoxysomal | acetyl-CoA + glyoxylate => CoA + malate | cytosol | 2.3.3.9 | - | -
ICL2: Mitochondrial 2-methylisocitrate lyase | isocitrate => glyoxylate + succinate | cytosol | 4.1.3.30 | - | -
MAE1: NAD-dependent malic enzyme, mitochondrial | malate + NADP(+) => CO2 + NADPH + pyruvate | mitochondria | 1.1.1.38 | - | -
PYC1: Pyruvate carboxylase 1 | ATP + CO2 + pyruvate => ADP + phosphate + oxaloacetate | cytosol | 6.4.1.1 | - | -
PCK1: Phosphoenolpyruvate carboxykinase [ATP] | ATP + oxaloacetate => ADP + CO2 + phosphoenolpyruvate | cytosol | 4.1.1.49 | - | -
PYC2: Pyruvate carboxylase 2 | ATP + CO2 + pyruvate => ADP + phosphate + oxaloacetate | cytosol | 6.4.1.1 | - | -